# Sulfur cycle - Kitasatospora camelliae
KEGG pathway kcm01320
Organism: Kitasatospora camelliae (Prokaryotes > Bacteria > Actinomycetota > Kitasatospora)
Genes are placed on KEGG's reference pathway by orthology. The organism may not use every step.
Only part of this genome's gene assignments is listed here.
Class: Pathway map

[Assimilatory sulfate reduction, sulfate => H2S (module M00176, complete in this genome)]
Step 1: Sulfate => Adenylyl sulfate. ATP + Sulfate <=> Diphosphate + Adenylyl sulfate (R00529, EC 2.7.7.4). Catalysed by sulfate adenylyltransferase subunit 1: ABWK59_09165; sulfate adenylyltransferase subunit 2: cysD (ABWK59_09160).
Step 2: Adenylyl sulfate => 3'-Phosphoadenylyl sulfate. ATP + Adenylyl sulfate <=> ADP + 3'-Phosphoadenylyl sulfate (R00509, EC 2.7.1.25). Catalysed by adenylylsulfate kinase: cysC (ABWK59_09155).
Step 3: 3'-Phosphoadenylyl sulfate => Sulfite. Reaction R02021.
Step 4: Sulfite => Hydrogen sulfide. Reaction R00858 or R00859.

[Further reactions]
Hydrogen sulfide => L-Cysteine. O-Acetyl-L-serine + Hydrogen sulfide <=> L-Cysteine + Acetate (R00897, EC 2.5.1.47). Catalysed by cysteine synthase: ABWK59_07750.

[Modules complete in this genome]
Assimilatory sulfate reduction, sulfate => H2S (M00176)
